One subsystem of Generated by homology with MetaCyc database (JunGeng/Microbiota-D3), a genome-scale metabolic model of an organism or community that the file does not name: 6 reactions and 4 genes.

reaction | equation | compartment | EC | gene rule | PMID
glycocholate hydrolase | glycocholate + H2O -> cholate + glycine | system | 3.5.1.24 | WP_002576154.1 | -
deoxycholyl-CoA transferase | cholate + deoxycholoyl-CoA -> choloyl-CoA + deoxycholate | system | 2.8.3.25 | WP_002577041.1 | 22021638
12alpha-hydroxy-3-oxochol-4,6-dien-24-oyl-CoA 6-reductase | 12alpha-hydroxy-3-oxochol-4,6-dien-24-oyl-CoA + NADH + H+ -> 12alpha-hydroxy-3-oxochol-4-en-24-oyl-CoA + NAD+ | system | 1.3.1.114 | WP_002574374.1 or WP_002574488.1 | -
12alpha-hydroxy-3-oxochol-4-en-24-oyl-CoA 4-reductase | 12alpha-hydroxy-3-oxochol-4-en-24-oyl-CoA + NADH + H+ -> 12alpha-hydroxy-3-oxocholan-24-oyl-CoA + NAD+ | system | 1.3.1.114 | WP_002574374.1 or WP_002574488.1 | -
3-oxochol-4,6-dien-24-oyl-CoA 6-reductase | 3-oxochol-4,6-dien-24-oyl-CoA + NADH + H+ -> 3-oxochol-4-en-24-oyl-CoA + NAD+ | system | 1.3.1.114 | WP_002574374.1 or WP_002574488.1 | -
3-oxochol-4-en-24-oyl-CoA 4-reductase | 3-oxochol-4-en-24-oyl-CoA + NADH + H+ -> 3-oxocholan-24-oyl-CoA + NAD+ | system | 1.3.1.114 | WP_002574374.1 or WP_002574488.1 | -

Genes: WP_002577041.1, WP_002576154.1, WP_002574374.1, WP_002574488.1

Subsystem: bile acids degradation